One subsystem of AGORA2 Proteus mirabilis HI4320, a genome-scale metabolic model of Proteus mirabilis HI4320, version 2.01: 13 reactions and 14 genes.
Reactions are grouped by the subsystem they have in other AGORA2 strains.

1. 3,4-Dihydroxy-2-butanone-4-phosphate synthase, EC 4.1.99.12
   D-ribulose 5-phosphate(2-) => 3,4-dihydroxy-2-butanone 4-phosphate + Formate + H+  (cytoplasm)
   Genes: 529507.6.2302_6.peg

2. riboflavin synthase, EC 2.5.1.9
   4-(1-D-Ribitylamino)-5-aminouracil + 3,4-dihydroxy-2-butanone 4-phosphate => 6,7-Dimethyl-8-(1-D-ribityl)lumazine + 2 H2O + phosphate  (cytoplasm)
   Genes: 529507.6.82_8.peg

3. riboflavin synthase, EC 2.5.1.9
   2 6,7-Dimethyl-8-(1-D-ribityl)lumazine => 4-(1-D-Ribitylamino)-5-aminouracil + Riboflavin  (cytoplasm)
   Genes: 529507.6.1352_10.peg

4. Riboflavin Kinase, EC 2.7.1.26
   ATP + Riboflavin => ADP + FMN + H+  (cytoplasm)
   Genes: 529507.6.14_17_19.peg

5. FMN Adenylyltransferase, EC 2.7.7.2
   ATP + FMN + H+ => FAD + Diphosphate  (cytoplasm)
   Genes: 529507.6.14_17_19.peg

6. diaminohydroxyphosphoribosylaminopryrimidine deaminase (25drapp), EC 3.5.4.26
   2,5-Diamino-6-(ribosylamino)-4-(3H)-pyrimidinone 5-phosphate + H2O + H+ => 5-Amino-6-(5-phosphoribosylamino)uracil + Ammonium  (cytoplasm)
   Genes: 529507.6.81_2_5.peg

7. 5-amino-6-(5-phosphoribosylamino)uracil reductase, EC 1.1.1.193
   5-Amino-6-(5-phosphoribosylamino)uracil + H+ + NADPH => 5-Amino-6-(5-phosphoribitylamino)uracil + NADP+  (cytoplasm)
   Genes: 529507.6.81_2_5.peg

8. pyrimidine phosphatase, EC 3.1.3.-
   5-Amino-6-(5-phosphoribitylamino)uracil + H2O => 4-(1-D-Ribitylamino)-5-aminouracil + phosphate  (cytoplasm)

9. Ferroxidase, EC 1.16.3.1
   4 Fe2+ + 4 H+ + O2 => 4 Fe3+ + 2 H2O  (cytoplasm)
   Genes: dps or PMI_RS08845

10. GTP cyclohydrolase II, EC 3.5.4.25
   GTP + 3 H2O => 2,5-Diamino-6-hydroxy-4-(5-phosphoribosylamino)-pyrimidine + Formate + 2 H+ + Diphosphate  (cytoplasm)
   Genes: 529507.6.1266.peg

11. diaminohydroxyphosphoribosylaminopyrimidine deaminase, EC 3.5.4.26
   2,5-Diamino-6-hydroxy-4-(5-phosphoribosylamino)-pyrimidine + H2O + H+ => 5-Amino-6-(5-phosphoribosylamino)uracil + Ammonium  (cytoplasm)
   Genes: ribD and ribD

12. GTP diphosphokinase, EC 2.7.6.5
   ATP + GTP => AMP + Guanosine 3-diphosphate 5-triphosphate + H+  (cytoplasm)
   Genes: relA or spoT

13. 5-Nucleotidase (dTMP), EC 3.1.3.35, 3.1.3.5, 3.1.3.89
   H2O + NMN => phosphate + N-Ribosylnicotinamide  (cytoplasm)
   Genes: PMI_RS00230 or ushA or aphA

Subsystem: Vitamin B2 metabolism